Lactobacillus rhamnosus HN001 (Tjmoutinho/Lactobacillus), a genome-scale metabolic model of Lacticaseibacillus rhamnosus HN001: subsystems with one or two reactions
The model file names no subsystems; reactions are grouped by the subsystem or pathway that their identifiers have in BiGG, VMH, KEGG or MetaCyc, so a group may be only a fragment of its pathway.

Limonene and pinene degradation
- H2O + NAD + trans-2-Methyl-5-isopropylhexa-2,5-dienal <-> NADH + 2 H+ + trans-2-Methyl-5-isopropylhexa-2,5-dienoic acid in the cytosol. trans-2-Methyl-5-isopropylhexa-2,5-dienal dehydrogenase (EC 1.2.1.-), encoded by 486408_._6_._peg_._2062.
- H2O + NAD + cis-2-Methyl-5-isopropylhexa-2,5-dienal <-> NADH + 2 H+ + cis-2-Methyl-5-isopropylhexa-2,5-dienoic acid in the cytosol. cis-2-Methyl-5-isopropylhexa-2,5-dienal dehydrogenase (EC 1.2.1.-), encoded by 486408_._6_._peg_._2062.

S-adenosyl-L-methionine cycle I
- S-Ribosylhomocysteine -> Homocysteine + 4-5-dihydroxy-2-3-pentanedione in the cytosol. S-ribosylhomocysteine lyase (EC 4.4.1.21), encoded by 486408_._6_._peg_._1201.

superpathway of purines degradation in plants
- H2O + H+ + Guanosine <-> NH3 + Xanthosine in the cytosol. Guanosine aminohydrolase (EC 3.5.4.15), encoded by 486408_._6_._peg_._2309.

glycerol-3-phosphate to cytochrome bo oxidase electron transfer
- Glycerol-3-phosphate + Ubiquinone-8 -> Glycerone-phosphate + Ubiquinol-8 in the cytosol. sn-glycerol 3-phosphate:ubiquinone-8 oxidoreductase (EC 1.1.5.3, 1.1.99.5), encoded by 486408_._6_._peg_._120.
- Glycerol-3-phosphate + 2-Demethylmenaquinone 8 <-> Glycerone-phosphate + 2-Demethylmenaquinol 8 in the cytosol. anaerobic glycerol-3-phosphate dehydrogenase (EC 1.1.5.3, 1.1.99.5), encoded by 486408_._6_._peg_._120.

(aminomethyl)phosphonate degradation
- H2O + PPi -> 2 Phosphate + H+ in the cytosol. diphosphate phosphohydrolase (EC 3.6.1.1), encoded by 486408_._6_._peg_._2322.

beta-Alanine metabolism
- H2O + N-Acetyl-beta-alanine <-> Acetate + beta-Alanine in the cytosol. N-Acetyl-beta-alanine amidohydrolase (EC 3.5.1.21), encoded by 486408_._6_._peg_._1101 or 486408_._6_._peg_._2361.
- beta-Alanyl-CoA <-> NH3 + Acrylyl-CoA in the cytosol. beta-alanyl-CoA ammonia-lyase (acryloyl-CoA-forming) (EC 4.3.1.6), encoded by 486408_._6_._peg_._807.

Phosphonate and phosphinate metabolism
- CTP + Ciliatine <-> PPi + H+ + CMPciliatine in the cytosol. CTP:ethanolamine-phosphate cytidylyltransferase (EC 2.7.7.14), encoded by 486408_._6_._peg_._356.

pyruvate fermentation to opines
- H2O + NAD + beta-Alanopine <-> NADH + Pyruvate + H+ + beta-Alanine in the cytosol. N-(D-1-carboxyethyl)-beta-alanine:NAD+ oxidoreductase (beta-alanine-forming) (EC 1.5.1.26), encoded by 486408_._6_._peg_._1791.

Fatty Acid Degradation
- 2 Acetyl-CoA <-> CoA + Acetoacetyl-CoA in the cytosol. Acetyl-CoA:acetyl-CoA C-acetyltransferase (EC 2.3.1.9), encoded by 486408_._6_._peg_._1121 or 486408_._6_._peg_._1121.
- NAD + 1-Alcohol <-> NADH + H+ + RCHO in the cytosol. primary_alcohol:NAD+ oxidoreductase (EC 1.1.1.1, 1.1.1.71), encoded by 486408_._6_._peg_._1208 or 486408_._6_._peg_._1871.

Steroid biosynthesis
- S-Adenosyl-L-methionine + Cycloartenol <-> S-Adenosyl-homocysteine + H+ + 24-Methylenecycloartanol in the cytosol. rxn07312 (EC 2.1.1.41), encoded by 486408_._6_._peg_._1792.
- S-Adenosyl-L-methionine + Zymosterol <-> S-Adenosyl-homocysteine + H+ + Fecosterol in the cytosol. S-Adenosyl-L-methionine:zymosterol C-methyltransferase (EC 2.1.1.41), encoded by 486408_._6_._peg_._1792.

fructan biosynthesis
- 2 Sucrose <-> D-Glucose + 1F-beta-D-Fructosylsucrose in the cytosol. sucrose:sucrose 1'-beta-D-fructosyltransferase (EC 2.4.1.99), encoded by 486408_._6_._peg_._1103 or 486408_._6_._peg_._757.

glycerol degradation I
- Glycerol [cytosol] <-> Glycerol [extracellular]. glycerol transport in/out via diffusion reversible, encoded by 486408_._6_._peg_._121 or 486408_._6_._peg_._1233.

citrate lyase activation
- ATP + Dephospho-CoA <-> Adenine + 2'-(5''-triphosphoribosyl)-3'-dephospho-CoA in the cytosol. ATP:3'-dephospho-CoA 5-triphosphoribosyltransferase (EC 2.4.2.52, 2.7.8.25), encoded by 486408_._6_._peg_._726.

Clavulanic acid biosynthesis
- L-Arginine + Glyceraldehyde3-phosphate <-> Phosphate + H+ + L-N2-(2-Carboxyethyl)arginine in the cytosol. rxn03762 (EC 2.5.1.66), encoded by 486408_._6_._peg_._1909.

Aminobenzoate degradation
- H2O + Benzamide -> NH3 + Benzoate in the cytosol. Acylamide aminohydrolase (EC 3.5.1.4), encoded by 486408_._6_._peg_._1375.

Synthesis and degradation of ketone bodies
- H2O + Acetyl-CoA + Acetoacetyl-CoA -> CoA + H+ + HMG-CoA in the cytosol. acetyl-CoA:acetoacetyl-CoA C-acetyltransferase (thioester-hydrolysing, carboxymethyl-forming) (EC 2.3.3.10, 4.1.3.5), encoded by 486408_._6_._peg_._1123.

Arachidonic acid metabolism
- 2 GSH + 15(S)-HPETE <-> H2O + Oxidized glutathione + 15(S)-HETE in the cytosol. Glutathione: 15-HPETE oxidoreductase (EC 1.11.1.9), encoded by 486408_._6_._peg_._2170.
- 2 GSH + 5(S)-HPETE <-> H2O + Oxidized glutathione + 5-HETE in the cytosol. Glutathione: 5-HPETE oxidoreductase (EC 1.11.1.9), encoded by 486408_._6_._peg_._2170.

Ether lipid metabolism
- CMP + 2 H+ + Plasmenylethanolamine <-> CDPethanolamine + 1-Alkenyl-2-acylglycerol in the cytosol. rxn07261 (EC 2.7.8.1), encoded by 486408_._6_._peg_._1266.
- CDPethanolamine + 1-Alkyl-2-acylglycerol <-> CMP + 2 H+ + 1-Alkyl-2-acylglycerophosphoethanolamine in the cytosol. CDPethanolamine:1-alkyl-2-acylglycerol ethanolaminephosphotransferase (EC 2.7.8.1), encoded by 486408_._6_._peg_._1266.

Lipoic acid metabolism
- ATP + Lipoate <-> PPi + Lipoyl-AMP in the cytosol. ATP:lipoate adenylyltransferase (EC 2.7.7.63), encoded by 486408_._6_._peg_._1503.

succinoglycan biosynthesis
- UDP-galactose + Undecaprenylphosphate <-> UMP + alpha-D-Galactosyl-diphosphoundecaprenol in the cytosol. UDP galactose:undecaprenyl-phosphate galactose phosphotransferase (EC 2.7.8.6), encoded by 486408_._6_._peg_._2155 or 486408_._6_._peg_._2648.

Selenocompound metabolism
- H+ + Selenophosphate + L-Seryl-tRNA(Sec) <-> Phosphate + L-Selenocysteinyl-tRNA(Sec) in the cytosol. selenophosphate:L-seryl-tRNASec selenium transferase (EC 2.9.1.1), encoded by 486408_._6_._peg_._363 or 486408_._6_._peg_._423.

Polycyclic aromatic hydrocarbon degradation
- H2O + NAD + 1-Hydroxy-2-naphthaldehyde <-> NADH + 2 H+ + 1-Hydroxy-2-naphthoate in the cytosol. rxn03921 (EC 1.2.1.-), encoded by 486408_._6_._peg_._2062.
- H2O + NAD + o-Formylbenzoic acid <-> NADH + 2 H+ + Phthalate in the cytosol. 2-formylbenzoate:NAD+ oxidoreductase (EC 1.2.1.78), encoded by 486408_._6_._peg_._2062.

Lysine degradation
- 2-Oxo-6-aminocaproate -> H2O + H+ + delta1-Piperideine-2-carboxylate in the cytosol. 6-Amino-2-oxohexanoate cyclation, no gene assigned.
- H2O + NADP + Lysopine <-> NADPH + Pyruvate + L-Lysine + H+ in the cytosol. N2-(D-1-carboxylethyl)-L-lysine:NADP+ oxidoreductase (L-lysine-forming) (EC 1.5.1.16), encoded by 486408_._6_._peg_._1100.

Flavone and flavonol biosynthesis
- S-Adenosyl-L-methionine + Apigenin <-> S-Adenosyl-homocysteine + H+ + Acacetin in the cytosol. S-Adenosyl-L-methionine:5,7,4'-trihydroxyflavone 4'-O-methyltransferase (EC 2.1.1.75), encoded by 486408_._6_._peg_._618.

rubber biosynthesis
- Isopentenyldiphosphate + Farnesyldiphosphate -> PPi + H+ + trans,trans,cis-Geranylgeranyl diphosphate in the cytosol. Farnesyl diphosphate:Isopentenyl diphosphate farnesyl cistransferase (EC 2.5.1.-), encoded by 486408_._6_._peg_._248.

Nitrogen metabolism
- H2O + NADP + Nitrite <-> NADPH + H+ + Nitrate in the cytosol. nitrite:NADP+ oxidoreductase (EC 1.7.1.2, 1.7.1.3), encoded by 486408_._6_._peg_._2187.

sophoraflavanone G biosynthesis
- DMAPP + Leachianone G <-> PPi + H+ + Sophoraflavanone G in the cytosol. dimethylallyl-diphosphate:leachianone-G 2''-dimethylallyltransferase (EC 2.5.1.71), encoded by 486408_._6_._peg_._323.

glycerol degradation V
- Phosphoenolpyruvate + Glycerone <-> Pyruvate + Glycerone-phosphate in the cytosol. Phosphoenolpyruvate:glycerone phosphotransferase (EC 2.7.1.121), encoded by 486408_._6_._peg_._1776 or 486408_._6_._peg_._1776 or 486408_._6_._peg_._1777 or 486408_._6_._peg_._1778.

heterolactic fermentation
- NAD + 6-Phospho-D-gluconate <-> NADH + CO2 + D-Ribulose5-phosphate in the cytosol. rxn11040 (EC 1.1.1.343, 1.1.1.44), encoded by 486408_._6_._peg_._1071 or 486408_._6_._peg_._347.

ATP biosynthesis
- ADP [cytosol] + Phosphate [cytosol] + 4 H+ [extracellular] <-> H2O [cytosol] + ATP [cytosol] + 3 H+ [cytosol]. F(1)-ATPase (EC 3.6.3.14, 7.1.2.2), encoded by 486408_._6_._peg_._717 and 486408_._6_._peg_._718 and 486408_._6_._peg_._719 and 486408_._6_._peg_._720 and 486408_._6_._peg_._721.

D-Alanine metabolism
- L-Alanine <-> D-Alanine in the cytosol. alanine racemase (EC 5.1.1.1), encoded by 486408_._6_._peg_._1900 or 486408_._6_._peg_._1055.
- ATP + 2 D-Alanine -> ADP + Phosphate + H+ + Ala-Ala in the cytosol. D-AlanineD-Alanine ligase (ADP-forming) (EC 6.3.2.4), no gene assigned.

Lipopolysaccharide biosynthesis
- CTP + KDO -> PPi + H+ + CMP-KDO in the cytosol. CTP:3-deoxy-D-manno-octulosonate cytidylyltransferase (EC 2.7.7.38), encoded by 486408_._6_._peg_._247.

superpathway of methylglyoxal degradation
- D-Lactate + Ubiquinone-8 -> Pyruvate + Ubiquinol-8 in the cytosol. D-lactate dehydrogenase (EC 1.1.-.-, 1.1.2.4, 1.1.5.-), encoded by 486408_._6_._peg_._2259 or 486408_._6_._peg_._564.

aerobic respiration I (cytochrome c)
- NADH + H+ + Ubiquinone-8 -> NAD + Ubiquinol-8 in the cytosol. dihydronicotinamide adenine dinucleotide-coenzyme Q reductase (EC 1.6.5.2, 1.6.5.3, 1.6.5.9), encoded by 486408_._6_._peg_._1009.

dibenzothiophene desulfurization
- H2O + 2'-Hydroxybiphenyl-2-sulfinate <-> Sulfite + 2-Biphenylol in the cytosol. 2'-hydroxybiphenyl-2-sulfinate sulfohydrolase (EC 3.13.1.3), encoded by 486408_._6_._peg_._1874 or 486408_._6_._peg_._844.

lactose degradation II
- H2O + 3-Ketolactose <-> beta-D-Glucose + 3-Keto-beta-D-galactose in the cytosol. 3-Ketolactose galactohydrolase (EC 3.2.1.23), encoded by 486408_._6_._peg_._2360.

Carotenoid biosynthesis
- Violaxanthin <-> Neoxanthin in the cytosol. violaxanthin-neoxanthin isomerase (epoxide-opening) (EC 5.3.99.9), encoded by 486408_._6_._peg_._1614 or 486408_._6_._peg_._587.
- 9'-cis-Neoxanthin <-> 9-cis-Violaxanthin in the cytosol. violaxanthin-neoxanthin isomerase (epoxide-opening) (EC 5.3.99.9), encoded by 486408_._6_._peg_._1614 or 486408_._6_._peg_._587.

Cyanoamino acid metabolism
- (Z)-Phenylacetaldehyde oxime <-> H2O + Benzyl cyanide in the cytosol. (Z)-phenylacetaldehyde-oxime hydro-lyase (EC 4.99.1.7), encoded by 486408_._6_._peg_._1900.

ophiobolin F biosynthesis
- Isopentenyldiphosphate + Geranylgeranyl diphosphate -> PPi + H+ + pendp in the cytosol. geranylgeranyl-diphosphate:isopentenyl-diphosphate transtransferase (EC 2.5.1.81), encoded by (486408_._6_._peg_._1651 or 486408_._6_._peg_._554) or 486408_._6_._peg_._1652.

Metabolism of xenobiotics by cytochrome P450
- NADH + H+ + Chloral hydrate <-> H2O + NAD + Trichloroethanol in the cytosol. Trichloroethanol:NAD+ oxidoreductase (EC 1.1.1.1), encoded by 486408_._6_._peg_._1208 or 486408_._6_._peg_._1871.

Glycosphingolipid biosynthesis - ganglio series
- CMP-N-acetylneuraminate + GM3 <-> CMP + H+ + GD3 in the cytosol. CMP-N-acetylneuraminate:alpha-N-acetylneuraminyl-2,3-beta-D-galactoside alpha-2,8-N-acetylneuraminyltransferase (EC 2.4.99.8), encoded by 486408_._6_._peg_._303.
- H2O + GM1 <-> Galactose + GM2 in the cytosol. D-Galactosyl-N-acetyl-D-galactosaminyl-(N-acetylneuraminyl)-D- galactosyl-D-glucosylceramide galactohydrolase (EC 3.2.1.23), encoded by 486408_._6_._peg_._2360.

Benzoate degradation
- H+ + 4-Carboxymuconolactone -> CO2 + 3-oxoadipate-enol-lactone in the cytosol. 4-Carboxymuconolactone carboxy-lyase (EC 4.1.1.44), encoded by 486408_._6_._peg_._673 or 486408_._6_._peg_._674.
- H2O + NAD + CO2 + Quinol -> NADH + O2 + 2 H+ + 4-Hydroxybenzoate in the cytosol. 4-hydroxybenzoate,NADH:oxygen oxidoreductase (1-hydroxylating, decarboxylating) (EC 1.14.13.64), no gene assigned.

long-chain fatty acid activation
- ATP + CoA + ocdca -> PPi + AMP + H+ + strcoa in the cytosol. acyl-coenzyme A ligase (EC 6.2.1.3), encoded by 486408_._6_._peg_._2461.
- ATP + CoA + Myristic acid -> PPi + AMP + H+ + Myristoyl-CoA in the cytosol. acyl-coenzyme A ligase (EC 6.2.1.3), encoded by 486408_._6_._peg_._2461.

vicianin bioactivation
- Mandelonitrile + Vicianose <-> H2O + (R)-Vicianin in the cytosol. rxn02604 (EC 3.2.1.119), encoded by 486408_._6_._peg_._1728 or 486408_._6_._peg_._2676.

L-lysine biosynthesis V
- NADPH + H+ + N2-Acetyl-L-aminoadipyl-delta-phosphate -> NADP + Phosphate + N2-Acetyl-L-aminoadipate semialdehyde in the cytosol. rxn04658 (EC 1.2.1.-), encoded by 486408_._6_._peg_._2062.

superpathway of cytosolic glycolysis (plants), pyruvate dehydrogenase and TCA cycle
- NAD + CoA + 2-Oxoglutarate <-> NADH + CO2 + Succinyl-CoA in the cytosol. 2-Oxoglutarate dehydrogenase complex (EC 1.2.1.M9, 1.2.4.2, 1.8.1.4), encoded by 486408_._6_._peg_._208.

Drug metabolism - other enzymes
- PRPP + 5-FU <-> PPi + 5-Fluorouridine monophosphate in the cytosol. 5-fluorouridine monophosphate:diphosphate phospho-alpha-D-ribosyl-transferase (EC 2.4.2.10), encoded by 486408_._6_._peg_._1151.
- H2O + H+ + 5'-Deoxy-5-fluorocytidine <-> NH3 + Doxifluridine in the cytosol. 5'-deoxy-5-fluorocytidine aminohydrolase (EC 3.5.4.5), encoded by 486408_._6_._peg_._306.

Styrene degradation
- H2O + Acrylamide -> NH3 + Acrylate in the cytosol. AMID5 (EC 3.5.1.4), encoded by 486408_._6_._peg_._1375.

C5-Branched dibasic acid metabolism
- CO2 + 2-Oxobutyrate <-> H+ + Methyloxaloacetate in the cytosol. methyloxaloacetate carboxy-lyase (2-oxobutanoate-forming) (EC 4.1.1.3), encoded by 486408_._6_._peg_._1521.
- L-Citramalyl-CoA <-> H2O + Itaconyl-CoA in the cytosol. (3S)-citramalyl-CoA hydro-lyase (itaconyl-CoA-forming) (EC 4.2.1.56), encoded by 486408_._6_._peg_._1845.

Tyrosine metabolism
- O2 + 2 p-hydroxyphenylpyruvate <-> 2 CO2 + 2 4-Hydroxyphenylacetate in the cytosol. 4-Hydroxyphenylpyruvate:oxygen oxidoreductase (decarboxylating) (EC 1.2.3.13), encoded by 486408_._6_._peg_._1125 or 486408_._6_._peg_._580.
- NAD + 3,4-Dihydroxyphenylethyleneglycol <-> NADH + H+ + 3,4-Dihydroxymandelaldehyde in the cytosol. 3,4-Dihydroxyphenylethyleneglycol:NAD+ oxidoreductase (EC 1.1.1.1), encoded by 486408_._6_._peg_._1208 or 486408_._6_._peg_._1871.

sedoheptulose bisphosphate bypass
- ATP + Sedoheptulose7-phosphate <-> ADP + H+ + Sedoheptulose 1,7-bisphosphate in the cytosol. ATP:Sedoheptulose 7-phosphate 1-phosphotransferase (EC 2.7.1.11), encoded by 486408_._6_._peg_._1816 or 486408_._6_._peg_._682.

pentose phosphate pathway (oxidative branch) I
- NADP + D-glucose-6-phosphate <-> NADPH + H+ + 6-phospho-D-glucono-1-5-lactone in the cytosol. D-glucose-6-phosphate:NADP+ 1-oxidoreductase (EC 1.1.1.363, 1.1.1.49), encoded by 486408_._6_._peg_._1210.

2'-deoxymugineic acid phytosiderophore biosynthesis
- 3 S-Adenosyl-L-methionine <-> 4 H+ + 3 5-Methylthioadenosine + Nicotianamine in the cytosol. S-adenosyl-L-methionine:S-adenosyl-L-methionine 3-amino-3-carboxypropyltransferase (EC 2.5.1.43), encoded by 486408_._6_._peg_._176.

superpathway of pentose and pentitol degradation
- D-Arabinonate <-> H2O + 2-Dehydro-3-deoxy-D-xylonate in the cytosol. D-Arabinonate hydro-lyase (EC 4.2.1.5), encoded by 486408_._6_._peg_._1773.

superpathway of chorismate metabolism
- 1-4-Dihydroxy-2-naphthoate + Farnesylfarnesylgeraniol -> CO2 + PPi + 2-Demethylmenaquinol 8 in the cytosol. 1,4-dihydroxy-2-naphthoate octaprenyltransferase (EC 2.5.1.74), no gene assigned.
- S-Adenosyl-L-methionine + 2-Demethylmenaquinol 8 -> S-Adenosyl-homocysteine + H+ + Menaquinol 8 in the cytosol. S-adenosylmethione:2-demthylmenaquinole methyltransferase (menaquinone 8) (EC 2.1.1.163), no gene assigned.

glycine betaine biosynthesis IV (from glycine)
- S-Adenosyl-homocysteine + H+ + BET -> S-Adenosyl-L-methionine + Dimethylglycine in the cytosol. S-adenosyl-L-methionine:N,N-dimethylglycine N-methyltransferase (EC 2.1.1.-, 2.1.1.157, 2.1.1.161), no gene assigned.
- S-Adenosyl-homocysteine + H+ + Dimethylglycine -> S-Adenosyl-L-methionine + Sarcosine in the cytosol. S-adenosyl-L-methionine:sarcosine N-methyltransferase (EC 2.1.1.-, 2.1.1.156, 2.1.1.157), no gene assigned.

L-leucine degradation I
- NAD + CoA + 4MOP -> NADH + CO2 + Isovaleryl-CoA in the cytosol. 4-methyl-2-oxopentanoate:NAD+ oxidoreductase (CoA-mehtylpropanoylating) (EC 1.2.1.25), no gene assigned.

poly(ribitol phosphate) wall teichoic acid biosynthesis I (B. subtilis)
- UDP-N-acetyl-D-mannosamine + Undecaprenyl diphospho N-acetyl-glucosamine -> UDP + N-Acetyl-beta-D-mannosaminyl-1,4-N-acetyl-D- glucosaminyldiphosphoundecaprenol in the cytosol. UDP-N-acetyl-D-mannosamine:N-acetyl-beta-D-glucosaminyldiphosphoundecaprenol beta-1,4-N-acetylmannosaminyltransferase (EC 2.4.1.187), no gene assigned.

L-isoleucine degradation I
- NAD + CoA + 3MOP -> NADH + CO2 + 2-Methylbutyryl-CoA in the cytosol. (S)-3-methyl-2-oxopentanoate:NAD+ 2-oxidoreductase (CoA-methylbutanoylating) (EC 1.2.1.-, 1.2.1.25), no gene assigned.

enterobacterial common antigen biosynthesis
- UDP-N-acetylglucosamine + Undecaprenylphosphate -> UMP + Undecaprenyl diphospho N-acetyl-glucosamine in the cytosol. UDP-N-acetyl-D-glucosamine:undecaprenyl-phosphate N-acetyl-D-glucosamine phosphotransferase (EC 2.7.8.33), no gene assigned.